One subsystem of KBase model GCF_001277995.1, a genome-scale metabolic model of Corynebacterium deserti GIMN1.010: 16 reactions and 8 genes.
The model file names no subsystems; reactions are grouped by the subsystem or pathway that their identifiers have in BiGG, VMH, KEGG or MetaCyc, so a group may be only a fragment of its pathway.

- 2-Oxoglutarate + L-Tyrosine <=> L-Glutamate + p-hydroxyphenylpyruvate in the cytosol. L-Tyrosine:2-oxoglutarate aminotransferase (EC 2.6.1.1, 2.6.1.5, 2.6.1.57), encoded by CDES_RS01215 and CDES_RS09115.
- O2 + p-hydroxyphenylpyruvate <=> CO2 + Homogentisate in the cytosol. 4-Hydroxyphenylpyruvate:oxygen oxidoreductase (hydroxylating,decarboxylating) (EC 1.13.11.27), encoded by CDES_RS02210.
- Chorismate <=> Isochorismate in the cytosol. Chorismate hydroxymutase (EC 5.4.4.2, 5.4.99.6), encoded by CDES_RS05990.
- 2-Oxoglutarate + H+ + Isochorismate => CO2 + 2-Succinyl-5-enolpyruvyl-6-hydroxy-3-cyclohexene-1-carboxylate in the cytosol. 2-succinyl-5-enolpyruvyl-6-hydroxy-3-cyclohexene-1-carboxylate synthase (EC 2.2.1.9), encoded by CDES_RS02390.
- 2-Succinyl-5-enolpyruvyl-6-hydroxy-3-cyclohexene-1-carboxylate => Pyruvate + SHCHC in the cytosol. 2-succinyl-6-hydroxy-2,4-cyclohexadiene-1-carboxylate synthase (EC 4.2.99.20), no gene assigned.
- SHCHC => H2O + Succinylbenzoate in the cytosol. (1R,6R)-6-hydroxy-2-succinylcyclohexa-2,4-diene-1-carboxylate hydrolyase (2-succinylbenzoate-forming) (EC 4.2.1.113), encoded by CDES_RS02385.
- ATP + CoA + Succinylbenzoate => PPi + AMP + H+ + Succinylbenzoyl-CoA in the cytosol. O-Succinylbenzoate:CoA ligase (AMP-forming) (EC 6.2.1.26), encoded by CDES_RS02340.
- Succinylbenzoyl-CoA => CoA + 1-4-Dihydroxy-2-naphthoate in the cytosol. O-Succinylbenzoyl-CoA 1,4-dihydroxy-2-naphthoate-lyase (EC 4.1.3.36), encoded by CDES_RS02370.
- H+ + Succinylbenzoyl-CoA => H2O + 1,4-Dihydroxy-2-naphthoyl-CoA in the cytosol. 4-(2-carboxyphenyl)-4-oxobutanoyl-CoA dehydratase (cyclizing) (EC 4.1.3.36), encoded by CDES_RS02370.
- S-Adenosyl-L-methionine + 2-Octaprenyl-6-hydroxyphenol => S-Adenosyl-homocysteine + H+ + 2-Octaprenyl-6-methoxyphenol in the cytosol. S-adenosyl-L-methionine:3-(all-trans-octaprenyl)benzene-1,2-diol 2-O-methyltransferase (EC 2.1.1.222), no gene assigned.
- S-Adenosyl-L-methionine + 2-Octaprenyl-6-methoxy-1,4-benzoquinone => S-Adenosyl-homocysteine + H+ + 2-Octaprenyl-3-methyl-6-methoxy-1,4-benzoquinone in the cytosol. rxn03397_c0 (EC 2.1.1.201), no gene assigned.
- NADPH + O2 + H+ + 2-Octaprenyl-3-methyl-6-methoxy-1,4-benzoquinone => H2O + NADP + 2-Octaprenyl-3-methyl-5-hydroxy-6-methoxy-1,4-benzoquinone in the cytosol. 2-Octaprenyl-3-methyl-6-methoxy-1,4-benzoquinone ,NADPH2:oxygen oxidoreductase (EC 1.14.13.-), no gene assigned.
- S-Adenosyl-L-methionine + 2-Octaprenyl-3-methyl-5-hydroxy-6-methoxy-1,4-benzoquinone => S-Adenosyl-homocysteine + H+ + Ubiquinone-8 in the cytosol. 3-demethylubiquinone-9 3-o-methyltransferase (EC 2.1.1.64), no gene assigned.
- Chorismate => Pyruvate + 4-Hydroxybenzoate in the cytosol. chorismate pyruvate-lyase (4-hydroxybenzoate-forming) (EC 4.1.3.40), no gene assigned.
- 4-Hydroxybenzoate + Farnesylfarnesylgeraniol => PPi + H+ + 3-Octaprenyl-4-hydroxybenzoate in the cytosol. all-trans-octaprenyl-diphosphate:4-hydroxybenzoate 3-octaprenyltransferase (EC 2.5.1.-, 2.5.1.39), no gene assigned.
- H+ + 3-Octaprenyl-4-hydroxybenzoate => CO2 + 2-Octaprenylphenol in the cytosol. 3-octaprenyl-4-hydroxybenzoate carboxy-lyase (EC 4.1.1.-), no gene assigned.

Genes: CDES_RS02370, CDES_RS01215, CDES_RS09115, CDES_RS02210, CDES_RS02390, CDES_RS02340, CDES_RS05990, CDES_RS02385

Subsystem: Ubiquinone and other terpenoid-quinone biosynthesis